Pathway: Biosynthesis of secondary metabolites - Komagataeibacter europaeus (part 1 of 2)
KEGG pathway keu01110
Organism: Komagataeibacter europaeus (Prokaryotes > Bacteria > Alphaproteobacteria > Komagataeibacter)
The steps and any description are KEGG's general ones. This genome's genes are matched to them by orthology.
Only part of this genome's gene assignments is listed here.
Class: Pathway map

Valine/isoleucine biosynthesis, pyruvate => valine / 2-oxobutanoate => isoleucine (module M00019, complete in this genome)
1) Pyruvate <=> (S)-2-Acetolactate. (S)-2-Acetolactate + CO2 <=> 2 Pyruvate (R00226, EC 2.2.1.6). Catalysed by acetolactate synthase I/II/III large subunit: ilvB (S101446_01949), S101446_02211; acetolactate synthase I/III small subunit: ilvH (S101446_02210).
2) (S)-2-Acetolactate <=> 3-Hydroxy-3-methyl-2-oxobutanoic acid (R05071, EC 1.1.1.86). Catalysed by ketol-acid reductoisomerase: ilvC (S101446_02209).
3) 3-Hydroxy-3-methyl-2-oxobutanoic acid <=> (R)-2,3-Dihydroxy-3-methylbutanoate. (R)-2,3-Dihydroxy-3-methylbutanoate + NADP+ <=> 3-Hydroxy-3-methyl-2-oxobutanoic acid + NADPH + H+ (R04440, EC 1.1.1.86). Catalysed by ketol-acid reductoisomerase: ilvC.
- Alternative to steps 2-3: (S)-2-Acetolactate => (R)-2,3-Dihydroxy-3-methylbutanoate. (R)-2,3-Dihydroxy-3-methylbutanoate + NADP+ <=> (S)-2-Acetolactate + NADPH + H+ (R04439, EC 1.1.1.86). Catalysed by ketol-acid reductoisomerase: ilvC.
4) (R)-2,3-Dihydroxy-3-methylbutanoate <=> 3-Methyl-2-oxobutanoic acid. (R)-2,3-Dihydroxy-3-methylbutanoate <=> 3-Methyl-2-oxobutanoic acid + H2O (R04441, EC 4.2.1.9). Catalysed by dihydroxy-acid dehydratase: S101446_02608.
5) 3-Methyl-2-oxobutanoic acid <=> L-Valine. L-Valine + 2-Oxoglutarate <=> 3-Methyl-2-oxobutanoic acid + L-Glutamate (R01214, EC 2.6.1.42). Catalysed by branched-chain amino acid aminotransferase: ilvE (S101446_02297), S101446_02485.
6) New starting compound: 2-Oxobutanoate <=> (S)-2-Aceto-2-hydroxybutanoate. Pyruvate + 2-Oxobutanoate <=> (S)-2-Aceto-2-hydroxybutanoate + CO2 (R08648, EC 2.2.1.6). Catalysed by acetolactate synthase I/II/III large subunit: ilvB, S101446_02211; acetolactate synthase I/III small subunit: ilvH.
7) (S)-2-Aceto-2-hydroxybutanoate <=> (R)-3-Hydroxy-3-methyl-2-oxopentanoate (R05069, EC 1.1.1.86). Catalysed by ketol-acid reductoisomerase: ilvC.
8) (R)-3-Hydroxy-3-methyl-2-oxopentanoate <=> (R)-2,3-Dihydroxy-3-methylpentanoate. (R)-2,3-Dihydroxy-3-methylpentanoate + NADP+ <=> (R)-3-Hydroxy-3-methyl-2-oxopentanoate + NADPH + H+ (R05068, EC 1.1.1.86). Catalysed by ketol-acid reductoisomerase: ilvC.
9) (R)-2,3-Dihydroxy-3-methylpentanoate <=> (S)-3-Methyl-2-oxopentanoic acid. (R)-2,3-Dihydroxy-3-methylpentanoate <=> (S)-3-Methyl-2-oxopentanoic acid + H2O (R05070, EC 4.2.1.9). Catalysed by dihydroxy-acid dehydratase: S101446_02608.
10) (S)-3-Methyl-2-oxopentanoic acid <=> L-Isoleucine. L-Isoleucine + 2-Oxoglutarate <=> (S)-3-Methyl-2-oxopentanoic acid + L-Glutamate (R02199, EC 2.6.1.42). Catalysed by branched-chain amino acid aminotransferase: ilvE, S101446_02485.

Histidine biosynthesis, PRPP => histidine (module M00026, complete in this genome)
1) 5-Phospho-alpha-D-ribose 1-diphosphate <=> 1-(5-Phospho-D-ribosyl)-ATP. 1-(5-Phospho-D-ribosyl)-ATP + Diphosphate <=> ATP + 5-Phospho-alpha-D-ribose 1-diphosphate (R01071, EC 2.4.2.17). Catalysed by ATP phosphoribosyltransferase: hisG (S101446_01840).
2) 1-(5-Phospho-D-ribosyl)-ATP <=> Phosphoribosyl-AMP. 1-(5-Phospho-D-ribosyl)-ATP + H2O <=> Phosphoribosyl-AMP + Diphosphate (R04035, EC 3.6.1.31). Catalysed by phosphoribosyl-ATP pyrophosphohydrolase: hisE (S101446_01786), S101446_02508.
3) Phosphoribosyl-AMP <=> 5-(5-Phospho-D-ribosylaminoformimino)-1-(5-phosphoribosyl)-imidazole-4-carboxamide. Phosphoribosyl-AMP + H2O <=> 5-(5-Phospho-D-ribosylaminoformimino)-1-(5-phosphoribosyl)-imidazole-4-carboxamide (R04037, EC 3.5.4.19). Catalysed by phosphoribosyl-AMP cyclohydrolase: hisI (S101446_01029).
4) 5-(5-Phospho-D-ribosylaminoformimino)-1-(5-phosphoribosyl)-imidazole-4-carboxamide <=> N-(5'-Phospho-D-1'-ribulosylformimino)-5-amino-1-(5''-phospho-D-ribosyl)-4-imidazolecarboxamide (R04640, EC 5.3.1.16). Catalysed by phosphoribosylformimino-5-aminoimidazole carboxamide ribotide isomerase: hisA (S101446_01784).
5) N-(5'-Phospho-D-1'-ribulosylformimino)-5-amino-1-(5''-phospho-D-ribosyl)-4-imidazolecarboxamide <=> D-erythro-1-(Imidazol-4-yl)glycerol 3-phosphate. N-(5'-Phospho-D-1'-ribulosylformimino)-5-amino-1-(5''-phospho-D-ribosyl)-4-imidazolecarboxamide + L-Glutamine <=> D-erythro-1-(Imidazol-4-yl)glycerol 3-phosphate + 1-(5'-Phosphoribosyl)-5-amino-4-imidazolecarboxamide + L-Glutamate (R04558, EC 4.3.2.10). Catalysed by imidazole glycerol-phosphate synthase subunit HisF: hisF (S101446_01785); imidazole glycerol-phosphate synthase subunit HisH: hisH (S101446_01783).
6) D-erythro-1-(Imidazol-4-yl)glycerol 3-phosphate <=> 3-(Imidazol-4-yl)-2-oxopropyl phosphate. D-erythro-1-(Imidazol-4-yl)glycerol 3-phosphate <=> 3-(Imidazol-4-yl)-2-oxopropyl phosphate + H2O (R03457, EC 4.2.1.19). Catalysed by imidazoleglycerol-phosphate dehydratase: hisB (S101446_01781).
7) 3-(Imidazol-4-yl)-2-oxopropyl phosphate <=> L-Histidinol phosphate. L-Histidinol phosphate + 2-Oxoglutarate <=> 3-(Imidazol-4-yl)-2-oxopropyl phosphate + L-Glutamate (R03243, EC 2.6.1.9). Catalysed by histidinol-phosphate aminotransferase: hisC (S101446_00286), S101446_02548.
8) L-Histidinol phosphate <=> L-Histidinol. L-Histidinol phosphate + H2O <=> L-Histidinol + Orthophosphate (R03013, EC 3.1.3.15). Catalysed by histidinol-phosphatase: S101446_00924.
9) L-Histidinol <=> L-Histidinal. L-Histidinol + NAD+ <=> L-Histidinal + NADH + H+ (R03012, EC 1.1.1.23). Catalysed by histidinol dehydrogenase: hisD (S101446_00267), S101446_01841.
10) L-Histidinal <=> L-Histidine. L-Histidinal + H2O + NAD+ <=> L-Histidine + NADH + H+ (R01163, EC 1.1.1.23). Catalysed by histidinol dehydrogenase: hisD, S101446_01841.

Shikimate pathway, phosphoenolpyruvate + erythrose-4P => chorismate (module M00022, complete in this genome)
1) Phosphoenolpyruvate + D-Erythrose 4-phosphate <=> 2-Dehydro-3-deoxy-D-arabino-heptonate 7-phosphate. Phosphoenolpyruvate + D-Erythrose 4-phosphate + H2O <=> 2-Dehydro-3-deoxy-D-arabino-heptonate 7-phosphate + Orthophosphate (R01826, EC 2.5.1.54). Catalysed by 3-deoxy-7-phosphoheptulonate synthase: aroF (S101446_02867).
2) 2-Dehydro-3-deoxy-D-arabino-heptonate 7-phosphate <=> 3-Dehydroquinate. 2-Dehydro-3-deoxy-D-arabino-heptonate 7-phosphate <=> 3-Dehydroquinate + Orthophosphate (R03083, EC 4.2.3.4). Catalysed by shikimate kinase / 3-dehydroquinate synthase: S101446_02886.
3) 3-Dehydroquinate <=> 3-Dehydroshikimate. 3-Dehydroquinate <=> 3-Dehydroshikimate + H2O (R03084, EC 4.2.1.10). Catalysed by 3-dehydroquinate dehydratase II: aroQ (S101446_02405).
4) 3-Dehydroshikimate <=> Shikimate. Shikimate + NADP+ <=> 3-Dehydroshikimate + NADPH + H+ (R02413, EC 1.1.1.25). Catalysed by shikimate dehydrogenase: aroE (S101446_00019).
5) Shikimate <=> Shikimate 3-phosphate. ATP + Shikimate <=> ADP + Shikimate 3-phosphate (R02412, EC 2.7.1.71). Catalysed by shikimate kinase / 3-dehydroquinate synthase: S101446_02886.
6) Shikimate 3-phosphate <=> 5-O-(1-Carboxyvinyl)-3-phosphoshikimate. Phosphoenolpyruvate + Shikimate 3-phosphate <=> Orthophosphate + 5-O-(1-Carboxyvinyl)-3-phosphoshikimate (R03460, EC 2.5.1.19). Catalysed by 3-phosphoshikimate 1-carboxyvinyltransferase: aroA (S101446_01568).
7) 5-O-(1-Carboxyvinyl)-3-phosphoshikimate <=> Chorismate. 5-O-(1-Carboxyvinyl)-3-phosphoshikimate <=> Chorismate + Orthophosphate (R01714, EC 4.2.3.5). Catalysed by chorismate synthase: aroC (S101446_01000).

Tryptophan biosynthesis, chorismate => tryptophan (module M00023, complete in this genome)
1) Chorismate <=> Anthranilate. Chorismate + Ammonia <=> Anthranilate + Pyruvate + H2O (R00985, EC 4.1.3.27). Catalysed by anthranilate synthase component I: trpE (S101446_01156); anthranilate synthase component II: trpG (S101446_01155). Alternatively: Chorismate + L-Glutamine <=> Anthranilate + Pyruvate + L-Glutamate (R00986, EC 4.1.3.27). Catalysed by anthranilate synthase component I: trpE; anthranilate synthase component II: trpG.
2) Anthranilate <=> N-(5-Phospho-D-ribosyl)anthranilate. N-(5-Phospho-D-ribosyl)anthranilate + Diphosphate <=> Anthranilate + 5-Phospho-alpha-D-ribose 1-diphosphate (R01073, EC 2.4.2.18). Catalysed by anthranilate phosphoribosyltransferase: trpD (S101446_01154).
3) N-(5-Phospho-D-ribosyl)anthranilate <=> 1-(2-Carboxyphenylamino)-1-deoxy-D-ribulose 5-phosphate (R03509, EC 5.3.1.24). Catalysed by phosphoribosylanthranilate isomerase: trpF (S101446_02390).
4) 1-(2-Carboxyphenylamino)-1-deoxy-D-ribulose 5-phosphate <=> Indoleglycerol phosphate. 1-(2-Carboxyphenylamino)-1-deoxy-D-ribulose 5-phosphate <=> Indoleglycerol phosphate + CO2 + H2O (R03508, EC 4.1.1.48). Catalysed by indole-3-glycerol phosphate synthase: trpC (S101446_01153).
5) Indoleglycerol phosphate <=> L-Tryptophan. L-Serine + Indoleglycerol phosphate <=> L-Tryptophan + D-Glyceraldehyde 3-phosphate + H2O (R02722, EC 4.2.1.20). Catalysed by tryptophan synthase alpha chain: trpA (S101446_02352); tryptophan synthase beta chain: trpB (S101446_02353).

Threonine biosynthesis, aspartate => homoserine => threonine (module M00018, complete in this genome)
1) L-Aspartate <=> 4-Phospho-L-aspartate. ATP + L-Aspartate <=> ADP + 4-Phospho-L-aspartate (R00480, EC 2.7.2.4). Catalysed by aspartate kinase: lysC (S101446_00956).
2) 4-Phospho-L-aspartate <=> L-Aspartate 4-semialdehyde. L-Aspartate 4-semialdehyde + Orthophosphate + NADP+ <=> 4-Phospho-L-aspartate + NADPH + H+ (R02291, EC 1.2.1.11). Catalysed by aspartate-semialdehyde dehydrogenase: S101446_02453.
3) L-Aspartate 4-semialdehyde <=> L-Homoserine. L-Homoserine + NAD+ <=> L-Aspartate 4-semialdehyde + NADH + H+ (R01773, EC 1.1.1.3). Catalysed by homoserine dehydrogenase: S101446_01858. Alternatively: L-Homoserine + NADP+ <=> L-Aspartate 4-semialdehyde + NADPH + H+ (R01775, EC 1.1.1.3). Catalysed by homoserine dehydrogenase: S101446_01858.
4) L-Homoserine <=> O-Phospho-L-homoserine. ATP + L-Homoserine <=> ADP + O-Phospho-L-homoserine (R01771, EC 2.7.1.39). Catalysed by homoserine kinase type II: S101446_01390.
5) O-Phospho-L-homoserine <=> L-Threonine. O-Phospho-L-homoserine + H2O <=> L-Threonine + Orthophosphate (R01466, EC 4.2.3.1). Catalysed by threonine synthase: thrC (S101446_02960).

Leucine biosynthesis, 2-oxoisovalerate => 2-oxoisocaproate (module M00432, complete in this genome)
1) 3-Methyl-2-oxobutanoic acid + Acetyl-CoA <=> alpha-Isopropylmalate. alpha-Isopropylmalate + CoA <=> Acetyl-CoA + 3-Methyl-2-oxobutanoic acid + H2O (R01213, EC 2.3.3.13). Catalysed by 2-isopropylmalate synthase: leuA (S101446_02758).
2) alpha-Isopropylmalate <=> (2R,3S)-3-Isopropylmalate. alpha-Isopropylmalate <=> 2-Isopropylmaleate + H2O (R03968, EC 4.2.1.33). Catalysed by 3-isopropylmalate/(R)-2-methylmalate dehydratase large subunit: leuC (S101446_01376); 3-isopropylmalate/(R)-2-methylmalate dehydratase small subunit: leuD (S101446_01375). Then: (2R,3S)-3-Isopropylmalate <=> 2-Isopropylmaleate + H2O (R04001, EC 4.2.1.33). Catalysed by 3-isopropylmalate/(R)-2-methylmalate dehydratase large subunit: leuC; 3-isopropylmalate/(R)-2-methylmalate dehydratase small subunit: leuD.
3) (2R,3S)-3-Isopropylmalate => 4-Methyl-2-oxopentanoate. (2R,3S)-3-Isopropylmalate + NAD+ <=> (2S)-2-Isopropyl-3-oxosuccinate + NADH + H+ (R04426, EC 1.1.1.85). Catalysed by 3-isopropylmalate dehydrogenase: leuB (S101446_01374). Then: 4-Methyl-2-oxopentanoate + CO2 <=> (2S)-2-Isopropyl-3-oxosuccinate (R01652). Non-enzymatic.

dTDP-L-Rha biosynthesis, Glc-1P => dTDP-L-Rha (module M00793, complete in this genome)
1) D-Glucose 1-phosphate <=> dTDP-glucose. dTTP + D-Glucose 1-phosphate <=> Diphosphate + dTDP-glucose (R02328, EC 2.7.7.24). Catalysed by glucose-1-phosphate thymidylyltransferase: rfbA (S101446_02240), S101446_03158.
2) dTDP-glucose <=> dTDP-4-oxo-6-deoxy-D-glucose. dTDP-glucose <=> dTDP-4-oxo-6-deoxy-D-glucose + H2O (R06513, EC 4.2.1.46). Catalysed by dTDP-glucose 4,6-dehydratase: rfbB (S101446_02241), S101446_03157.
3) dTDP-4-oxo-6-deoxy-D-glucose <=> dTDP-4-dehydro-beta-L-rhamnose (R06514, EC 5.1.3.13). Catalysed by dTDP-4-dehydrorhamnose 3,5-epimerase: rfbC (S101446_02313), S101446_03138.
4) dTDP-4-dehydro-beta-L-rhamnose <=> dTDP-L-rhamnose. dTDP-L-rhamnose + NADP+ <=> dTDP-4-dehydro-beta-L-rhamnose + NADPH + H+ (R02777, EC 1.1.1.133). Catalysed by dTDP-4-dehydrorhamnose reductase: rfbD (S101446_03137).

Cysteine biosynthesis, serine => cysteine (module M00021, complete in this genome)
1) L-Serine <=> O-Acetyl-L-serine. L-Serine + Acetyl-CoA <=> O-Acetyl-L-serine + CoA (R00586, EC 2.3.1.30). Catalysed by serine O-acetyltransferase: cysE (S101446_02753).
2) O-Acetyl-L-serine + Hydrogen sulfide <=> L-Cysteine. O-Acetyl-L-serine + Hydrogen sulfide <=> L-Cysteine + Acetate (R00897, EC 2.5.1.47). Catalysed by cysteine synthase: cysK (S101446_01801), S101446_01958.

Riboflavin biosynthesis, plants and bacteria, GTP => riboflavin/FMN/FAD (module M00125, partly present)
1) GTP <=> 2,5-Diamino-6-(5-phospho-D-ribosylamino)pyrimidin-4(3H)-one. GTP + 4 H2O <=> Formate + 2,5-Diamino-6-(5-phospho-D-ribosylamino)pyrimidin-4(3H)-one + 2 Orthophosphate (R00425, EC 3.5.4.25). Catalysed by 3,4-dihydroxy 2-butanone 4-phosphate synthase / GTP cyclohydrolase II: S101446_02268.
2) 2,5-Diamino-6-(5-phospho-D-ribosylamino)pyrimidin-4(3H)-one <=> 5-Amino-6-(5'-phosphoribosylamino)uracil. 2,5-Diamino-6-(5-phospho-D-ribosylamino)pyrimidin-4(3H)-one + H2O <=> 5-Amino-6-(5'-phosphoribosylamino)uracil + Ammonia (R03459, EC 3.5.4.26). Catalysed by diaminohydroxyphosphoribosylaminopyrimidine deaminase / 5-amino-6-(5-phosphoribosylamino)uracil reductase: ribD (S101446_02266).
3) 5-Amino-6-(5'-phosphoribosylamino)uracil <=> 5-Amino-6-(5'-phospho-D-ribitylamino)uracil. 5-Amino-6-(5'-phospho-D-ribitylamino)uracil + NADP+ <=> 5-Amino-6-(5'-phosphoribosylamino)uracil + NADPH + H+ (R03458, EC 1.1.1.193). Catalysed by diaminohydroxyphosphoribosylaminopyrimidine deaminase / 5-amino-6-(5-phosphoribosylamino)uracil reductase: ribD.
4) 5-Amino-6-(5'-phospho-D-ribitylamino)uracil <=> 5-Amino-6-(1-D-ribitylamino)uracil. Reaction R07280.
5) New starting compound: D-Ribulose 5-phosphate <=> L-3,4-Dihydroxybutan-2-one 4-phosphate. D-Ribulose 5-phosphate <=> L-3,4-Dihydroxybutan-2-one 4-phosphate + Formate (R07281, EC 4.1.99.12). Catalysed by 3,4-dihydroxy 2-butanone 4-phosphate synthase / GTP cyclohydrolase II: S101446_02268.
6) 5-Amino-6-(1-D-ribitylamino)uracil + L-3,4-Dihydroxybutan-2-one 4-phosphate <=> 6,7-Dimethyl-8-(D-ribityl)lumazine. 5-Amino-6-(1-D-ribitylamino)uracil + L-3,4-Dihydroxybutan-2-one 4-phosphate <=> 6,7-Dimethyl-8-(D-ribityl)lumazine + 2 H2O + Orthophosphate (R04457, EC 2.5.1.78). Catalysed by 6,7-dimethyl-8-ribityllumazine synthase: ribH (S101446_02269).
7) 6,7-Dimethyl-8-(D-ribityl)lumazine <=> Riboflavin. 2 6,7-Dimethyl-8-(D-ribityl)lumazine <=> Riboflavin + 5-Amino-6-(1-D-ribitylamino)uracil (R00066, EC 2.5.1.9). Catalysed by riboflavin synthase: ribE (S101446_02267).
8) Riboflavin <=> FMN. ATP + Riboflavin <=> ADP + FMN (R00549, EC 2.7.1.26). Catalysed by riboflavin kinase / FMN adenylyltransferase: ribF (S101446_01811).
9) FMN <=> FAD. ATP + FMN <=> Diphosphate + FAD (R00161, EC 2.7.7.2). Catalysed by riboflavin kinase / FMN adenylyltransferase: ribF.

Heme biosynthesis, plants and bacteria, glutamate => heme (module M00121, partly present)
1) L-Glutamate <=> L-Glutamyl-tRNA(Glu). tRNA(Glu) + L-Glutamate + ATP <=> L-Glutamyl-tRNA(Glu) + Diphosphate + AMP (R05578, EC 6.1.1.17). Catalysed by glutamyl-tRNA synthetase: earS (S101446_01791), S101446_02870.
2) L-Glutamyl-tRNA(Glu) <=> (S)-4-Amino-5-oxopentanoate. Reaction R04109.
3) (S)-4-Amino-5-oxopentanoate <=> 5-Aminolevulinate. Reaction R02272.
4) 5-Aminolevulinate <=> Porphobilinogen. 2 5-Aminolevulinate <=> Porphobilinogen + 2 H2O (R00036, EC 4.2.1.24). Catalysed by porphobilinogen synthase: hemB (S101446_00993).
5) Porphobilinogen <=> Hydroxymethylbilane. 4 Porphobilinogen + H2O <=> Hydroxymethylbilane + 4 Ammonia (R00084, EC 2.5.1.61). Catalysed by hydroxymethylbilane synthase: hemC (S101446_02970).
6) Hydroxymethylbilane <=> Uroporphyrinogen III. Hydroxymethylbilane <=> Uroporphyrinogen III + H2O (R03165, EC 4.2.1.75). Catalysed by uroporphyrinogen-III synthase: hemD (S101446_02971).
7) Uroporphyrinogen III <=> Coproporphyrinogen III. Uroporphyrinogen III <=> Coproporphyrinogen III + 4 CO2 (R03197, EC 4.1.1.37). Catalysed by uroporphyrinogen decarboxylase: hemE (S101446_02310).
8) Coproporphyrinogen III <=> Protoporphyrinogen IX. Coproporphyrinogen III + Oxygen <=> Protoporphyrinogen IX + 2 CO2 + 2 H2O (R03220, EC 1.3.3.3). Catalysed by coproporphyrinogen III oxidase: cpoX (S101446_02979). Alternatively: Coproporphyrinogen III + 2 S-Adenosyl-L-methionine <=> Protoporphyrinogen IX + 2 CO2 + 2 L-Methionine + 2 5'-Deoxyadenosine (R06895, EC 1.3.98.3). Catalysed by oxygen-independent coproporphyrinogen III oxidase: hemN (S101446_02320).
9) Protoporphyrinogen IX => Protoporphyrin. Reaction R03222 or R09489 or R12605.
10) Protoporphyrin <=> Heme. Protoporphyrin + Fe2+ <=> Heme + 2 H+ (R00310, EC 4.98.1.1). Catalysed by protoporphyrin/coproporphyrin ferrochelatase: hemH (S101446_02395).

C5 isoprenoid biosynthesis, non-mevalonate pathway (module M00096, partly present)
1) D-Glyceraldehyde 3-phosphate + Pyruvate <=> 1-Deoxy-D-xylulose 5-phosphate. Pyruvate + D-Glyceraldehyde 3-phosphate <=> 1-Deoxy-D-xylulose 5-phosphate + CO2 (R05636, EC 2.2.1.7). Catalysed by 1-deoxy-D-xylulose-5-phosphate synthase: S101446_01047, S101446_01970.
2) 1-Deoxy-D-xylulose 5-phosphate <=> 2-C-Methyl-D-erythritol 4-phosphate. 2-C-Methyl-D-erythritol 4-phosphate + NADP+ <=> 1-Deoxy-D-xylulose 5-phosphate + NADPH + H+ (R05688, EC 1.1.1.267). Catalysed by 1-deoxy-D-xylulose-5-phosphate reductoisomerase: S101446_02914.
3) 2-C-Methyl-D-erythritol 4-phosphate <=> 4-(Cytidine 5'-diphospho)-2-C-methyl-D-erythritol. 2-C-Methyl-D-erythritol 4-phosphate + CTP <=> 4-(Cytidine 5'-diphospho)-2-C-methyl-D-erythritol + Diphosphate (R05633, EC 2.7.7.60). Catalysed by 2-C-methyl-D-erythritol 4-phosphate cytidylyltransferase / 2-C-methyl-D-erythritol 2,4-cyclodiphosphate synthase: S101446_02818.
4) 4-(Cytidine 5'-diphospho)-2-C-methyl-D-erythritol <=> 2-Phospho-4-(cytidine 5'-diphospho)-2-C-methyl-D-erythritol. 4-(Cytidine 5'-diphospho)-2-C-methyl-D-erythritol + ATP <=> 2-Phospho-4-(cytidine 5'-diphospho)-2-C-methyl-D-erythritol + ADP (R05634, EC 2.7.1.148). Catalysed by 4-diphosphocytidyl-2-C-methyl-D-erythritol kinase: ispE (S101446_01964).
5) 2-Phospho-4-(cytidine 5'-diphospho)-2-C-methyl-D-erythritol <=> 2-C-Methyl-D-erythritol 2,4-cyclodiphosphate. 2-Phospho-4-(cytidine 5'-diphospho)-2-C-methyl-D-erythritol <=> 2-C-Methyl-D-erythritol 2,4-cyclodiphosphate + CMP (R05637, EC 4.6.1.12). Catalysed by 2-C-methyl-D-erythritol 4-phosphate cytidylyltransferase / 2-C-methyl-D-erythritol 2,4-cyclodiphosphate synthase: S101446_02818.
6) 2-C-Methyl-D-erythritol 2,4-cyclodiphosphate <=> 1-Hydroxy-2-methyl-2-butenyl 4-diphosphate. 2-C-Methyl-D-erythritol 2,4-cyclodiphosphate + 2 Reduced ferredoxin <=> 1-Hydroxy-2-methyl-2-butenyl 4-diphosphate + H2O + 2 Oxidized ferredoxin (R08689, EC 1.17.7.1). Catalysed by (E)-4-hydroxy-3-methylbut-2-enyl-diphosphate synthase: gcpE (S101446_00959). Alternatively: 1-Hydroxy-2-methyl-2-butenyl 4-diphosphate + H2O + Oxidized flavodoxin <=> 2-C-Methyl-D-erythritol 2,4-cyclodiphosphate + Reduced flavodoxin (R10859, EC 1.17.7.3). Catalysed by (E)-4-hydroxy-3-methylbut-2-enyl-diphosphate synthase: gcpE.
7) 1-Hydroxy-2-methyl-2-butenyl 4-diphosphate <=> Isopentenyl diphosphate. 1-Hydroxy-2-methyl-2-butenyl 4-diphosphate + 2 Reduced ferredoxin + 2 H+ <=> Isopentenyl diphosphate + 2 Oxidized ferredoxin + H2O (R05884, EC 1.17.7.4). Catalysed by 4-hydroxy-3-methylbut-2-en-1-yl diphosphate reductase: ispH (S101446_01391).
8) Isopentenyl diphosphate <=> Dimethylallyl diphosphate. Reaction R01123.

Lysine biosynthesis, DAP aminotransferase pathway, aspartate => lysine (module M00527, partly present)
1) L-Aspartate <=> 4-Phospho-L-aspartate. Reaction R00480 (lysC), as in step 1 of module M00018.
2) 4-Phospho-L-aspartate <=> L-Aspartate 4-semialdehyde. Reaction R02291 (S101446_02453), as in step 2 of module M00018.
3) L-Aspartate 4-semialdehyde <=> (2S,4S)-4-Hydroxy-2,3,4,5-tetrahydrodipicolinate. L-Aspartate 4-semialdehyde + Pyruvate <=> (2S,4S)-4-Hydroxy-2,3,4,5-tetrahydrodipicolinate + H2O (R10147, EC 4.3.3.7). Catalysed by 4-hydroxy-tetrahydrodipicolinate synthase: dapA (S101446_00928).
4) (2S,4S)-4-Hydroxy-2,3,4,5-tetrahydrodipicolinate <=> 2,3,4,5-Tetrahydrodipicolinate. 2,3,4,5-Tetrahydrodipicolinate + NAD+ + H2O <=> (2S,4S)-4-Hydroxy-2,3,4,5-tetrahydrodipicolinate + NADH + H+ (R04198, EC 1.17.1.8). Catalysed by 4-hydroxy-tetrahydrodipicolinate reductase: dapB (S101446_02335). Alternatively: 2,3,4,5-Tetrahydrodipicolinate + NADP+ + H2O <=> (2S,4S)-4-Hydroxy-2,3,4,5-tetrahydrodipicolinate + NADPH + H+ (R04199, EC 1.17.1.8). Catalysed by 4-hydroxy-tetrahydrodipicolinate reductase: dapB.
5) 2,3,4,5-Tetrahydrodipicolinate <=> LL-2,6-Diaminoheptanedioate. Reaction R07613.
6) LL-2,6-Diaminoheptanedioate <=> meso-2,6-Diaminoheptanedioate (R02735, EC 5.1.1.7). Catalysed by diaminopimelate epimerase: dapF (S101446_02791).
7) meso-2,6-Diaminoheptanedioate <=> L-Lysine. meso-2,6-Diaminoheptanedioate <=> L-Lysine + CO2 (R00451, EC 4.1.1.20). Catalysed by diaminopimelate decarboxylase: lysA (S101446_00014).

Siroheme biosynthesis, glutamyl-tRNA => siroheme (module M00846, partly present)
1) L-Glutamyl-tRNA(Glu) <=> (S)-4-Amino-5-oxopentanoate. Reaction R04109.
2) (S)-4-Amino-5-oxopentanoate <=> 5-Aminolevulinate. Reaction R02272.
3) 5-Aminolevulinate <=> Porphobilinogen. Reaction R00036 (hemB), as in step 4 of module M00121.
4) Porphobilinogen <=> Hydroxymethylbilane. Reaction R00084 (hemC), as in step 5 of module M00121.
5) Hydroxymethylbilane <=> Uroporphyrinogen III. Reaction R03165 (hemD), as in step 6 of module M00121.
6) Uroporphyrinogen III <=> Precorrin 2. 2 S-Adenosyl-L-methionine + Uroporphyrinogen III <=> 2 S-Adenosyl-L-homocysteine + Precorrin 2 (R03194, EC 2.1.1.107). Catalysed by uroporphyrin-III C-methyltransferase / precorrin-2 dehydrogenase / sirohydrochlorin ferrochelatase: cysG (S101446_02066).
7) Precorrin 2 <=> Sirohydrochlorin. Precorrin 2 + NAD+ <=> Sirohydrochlorin + NADH + H+ (R03947, EC 1.3.1.76). Catalysed by uroporphyrin-III C-methyltransferase / precorrin-2 dehydrogenase / sirohydrochlorin ferrochelatase: cysG.
8) Sirohydrochlorin <=> Siroheme. Siroheme + 2 H+ <=> Fe2+ + Sirohydrochlorin (R02864, EC 4.99.1.4). Catalysed by uroporphyrin-III C-methyltransferase / precorrin-2 dehydrogenase / sirohydrochlorin ferrochelatase: cysG.

Trehalose biosynthesis, D-glucose-1P => trehalose (module M00565, partly present)
1) D-Glucose 1-phosphate <=> ADP-glucose. Reaction R00948.
2) ADP-glucose <=> Amylose. ADP-glucose + Amylose <=> ADP + Amylose (R02421, EC 2.4.1.21). Catalysed by starch synthase: glgA (S101446_00450).
3) Amylose <=> Starch (R02110, EC 2.4.1.18). Catalysed by 1,4-alpha-glucan branching enzyme: glgB (S101446_00451).
4) Starch <=> Maltodextrin. Starch + n H2O <=> (n+1) Maltodextrin (R11261, EC 3.2.1.68). Catalysed by isoamylase: treX (S101446_00452).
5) Maltodextrin <=> 1-alpha-D-[(1->4)-alpha-D-Glucosyl](n-1)-alpha-D-glucopyranoside (R01824, EC 5.4.99.15). Catalysed by (1->4)-alpha-D-glucan 1-alpha-D-glucosylmutase: treY (S101446_00455).
6) 1-alpha-D-[(1->4)-alpha-D-Glucosyl](n-1)-alpha-D-glucopyranoside <=> alpha,alpha-Trehalose. 1-alpha-D-[(1->4)-alpha-D-Glucosyl](n-1)-alpha-D-glucopyranoside + H2O <=> alpha,alpha-Trehalose + Maltodextrin (R11256, EC 3.2.1.141). Catalysed by maltooligosyltrehalose trehalohydrolase: treZ (S101446_00453).

Ubiquinone biosynthesis, O2-independent, prokaryotes, chorismate (+ polyprenyl-PP) => ubiquinol (module M00989, partly present)
1) Chorismate <=> 4-Hydroxybenzoate. Reaction R01302.
2) 4-Hydroxybenzoate + all-trans-Polyprenyl diphosphate <=> 4-Hydroxy-3-polyprenylbenzoate. all-trans-Polyprenyl diphosphate + 4-Hydroxybenzoate <=> 4-Hydroxy-3-polyprenylbenzoate + Diphosphate (R05000, EC 2.5.1.39). Catalysed by 4-hydroxybenzoate polyprenyltransferase: ubiA (S101446_01020).
3) 4-Hydroxy-3-polyprenylbenzoate <=> 2-Polyprenylphenol. 2-Polyprenylphenol + CO2 <=> 4-Hydroxy-3-polyprenylbenzoate (R04985, EC 4.1.1.98). Catalysed by flavin prenyltransferase: ubiX (S101446_00768).
4) 2-Polyprenylphenol <=> 2-Polyprenyl-6-hydroxyphenol. Reaction R13439.
5) 2-Polyprenyl-6-hydroxyphenol <=> 2-Polyprenyl-6-methoxyphenol. 2-Polyprenyl-6-hydroxyphenol + S-Adenosyl-L-methionine <=> 2-Polyprenyl-6-methoxyphenol + S-Adenosyl-L-homocysteine (R08769, EC 2.1.1.222). Catalysed by 2-polyprenyl-6-hydroxyphenyl methylase / 3-demethylubiquinone-9 3-methyltransferase: S101446_00955.
6) 2-Polyprenyl-6-methoxyphenol <=> 2-Methoxy-6-all-trans-polyprenyl-1,4-benzoquinol. Reaction R13440.
7) 2-Methoxy-6-all-trans-polyprenyl-1,4-benzoquinol <=> 5-Methoxy-2-methyl-3-(all-trans-polyprenyl)benzene-1,4-diol. S-Adenosyl-L-methionine + 2-Methoxy-6-all-trans-polyprenyl-1,4-benzoquinol <=> S-Adenosyl-L-homocysteine + 5-Methoxy-2-methyl-3-(all-trans-polyprenyl)benzene-1,4-diol (R09737, EC 2.1.1.201). Catalysed by demethylmenaquinone methyltransferase / 2-methoxy-6-polyprenyl-1,4-benzoquinol methylase: ubiE (S101446_03185).
8) 5-Methoxy-2-methyl-3-(all-trans-polyprenyl)benzene-1,4-diol <=> 3-Demethylubiquinol. Reaction R13441.
9) 3-Demethylubiquinol <=> Ubiquinol. S-Adenosyl-L-methionine + 3-Demethylubiquinol <=> S-Adenosyl-L-homocysteine + Ubiquinol (R12657, EC 2.1.1.64). Catalysed by 2-polyprenyl-6-hydroxyphenyl methylase / 3-demethylubiquinone-9 3-methyltransferase: S101446_00955.

Ornithine-ammonia cycle (module M00978, partly present)
1) Ammonia <=> L-Glutamine. ATP + L-Glutamate + Ammonia <=> ADP + Orthophosphate + L-Glutamine (R00253, EC 6.3.1.2). Catalysed by glutamine synthetase: glnA (S101446_00798), S101446_02588, S101446_03119.
2) L-Glutamine <=> Carbamoyl phosphate. 2 ATP + L-Glutamine + HCO3- + H2O <=> 2 ADP + Orthophosphate + L-Glutamate + Carbamoyl phosphate (R00575, EC 6.3.5.5). Catalysed by carbamoyl-phosphate synthase large subunit: carB (S101446_01465); carbamoyl-phosphate synthase small subunit: carA (S101446_01464).
3) Carbamoyl phosphate <=> L-Citrulline. Carbamoyl phosphate + L-Ornithine <=> Orthophosphate + L-Citrulline (R01398, EC 2.1.3.3). Catalysed by ornithine carbamoyltransferase: argF (S101446_01820).
4) L-Citrulline <=> N-(L-Arginino)succinate. ATP + L-Citrulline + L-Aspartate <=> AMP + Diphosphate + N-(L-Arginino)succinate (R01954, EC 6.3.4.5). Catalysed by argininosuccinate synthase: argG (S101446_01050).
5) N-(L-Arginino)succinate <=> L-Arginine. N-(L-Arginino)succinate <=> Fumarate + L-Arginine (R01086, EC 4.3.2.1). Catalysed by argininosuccinate lyase: argH (S101446_00017).
6) L-Arginine <=> CO2 + Ammonia. Reaction R13308.

Phenylalanine biosynthesis, chorismate => phenylpyruvate => phenylalanine (module M00024, partly present)
1) Chorismate <=> Prephenate (R01715, EC 5.4.99.5). Catalysed by chorismate mutase: S101446_01072.
2) Prephenate <=> Phenylpyruvate. Prephenate <=> Phenylpyruvate + H2O + CO2 (R01373, EC 4.2.1.51). Catalysed by prephenate dehydratase: S101446_00927.
3) Phenylpyruvate <=> L-Phenylalanine. L-Phenylalanine + 2-Oxoglutarate <=> Phenylpyruvate + L-Glutamate (R00694, EC 2.6.1.1, 2.6.1.9). Catalysed by aspartate aminotransferase: aspB (S101446_00559), S101446_01403, S101446_01404; histidinol-phosphate aminotransferase: hisC, S101446_02548.

Pantothenate biosynthesis, valine/L-aspartate => pantothenate (module M00119, partly present)
1) L-Valine <=> 3-Methyl-2-oxobutanoic acid. Reaction R01214 (ilvE, S101446_02485), as in step 5 of module M00019.
2) 3-Methyl-2-oxobutanoic acid <=> 2-Dehydropantoate. Reaction R01226.
3) 2-Dehydropantoate <=> (R)-Pantoate. (R)-Pantoate + NADP+ <=> 2-Dehydropantoate + NADPH + H+ (R02472, EC 1.1.1.169). Catalysed by 2-dehydropantoate 2-reductase: panE (S101446_03233).
4) New starting compound: L-Aspartate <=> beta-Alanine. Reaction R00489.
5) (R)-Pantoate + beta-Alanine <=> Pantothenate. ATP + (R)-Pantoate + beta-Alanine <=> AMP + Diphosphate + Pantothenate (R02473, EC 6.3.2.1). Catalysed by pantoate--beta-alanine ligase: panC (S101446_02064).

C10-C20 isoprenoid biosynthesis, bacteria (module M00364, partly present)
1) Dimethylallyl diphosphate + Isopentenyl diphosphate <=> Geranyl diphosphate. Dimethylallyl diphosphate + Isopentenyl diphosphate <=> Diphosphate + Geranyl diphosphate (R01658, EC 2.5.1.1). Catalysed by farnesyl diphosphate synthase: ispA (S101446_01046).
2) Geranyl diphosphate + Isopentenyl diphosphate <=> trans,trans-Farnesyl diphosphate. Geranyl diphosphate + Isopentenyl diphosphate <=> Diphosphate + trans,trans-Farnesyl diphosphate (R02003, EC 2.5.1.10). Catalysed by farnesyl diphosphate synthase: ispA.
3) trans,trans-Farnesyl diphosphate + Isopentenyl diphosphate <=> Geranylgeranyl diphosphate. Reaction R02061.

Further reactions
- Geranylgeranyl diphosphate <=> Prephytoene diphosphate. 2 Geranylgeranyl diphosphate <=> Diphosphate + Prephytoene diphosphate (R02065, EC 2.5.1.32). Catalysed by 15-cis-phytoene synthase: S101446_02898.
- Prephytoene diphosphate <=> 15-cis-Phytoene. Prephytoene diphosphate <=> Diphosphate + 15-cis-Phytoene (R04218, EC 2.5.1.32). Catalysed by 15-cis-phytoene synthase: S101446_02898.
- trans-Anhydromevalonate 5-phosphate <=> Isopentenyl phosphate. trans-Anhydromevalonate 5-phosphate <=> Isopentenyl phosphate + CO2 (R12895, EC 4.1.1.126). Catalysed by flavin prenyltransferase: ubiX.
- 2-Phosphoglycolate <=> Glycolate. 2-Phosphoglycolate + H2O <=> Glycolate + Orthophosphate (R01334, EC 3.1.3.18). Catalysed by phosphoglycolate phosphatase: S101446_00005, S101446_03041.
- Hydrogen peroxide <=> Oxygen. 2 Hydrogen peroxide <=> Oxygen + 2 H2O (R00009, EC 1.11.1.6). Catalysed by catalase: katE (S101446_00414).
- Glycine <=> L-Serine. 5,10-Methylenetetrahydrofolate + Glycine + H2O <=> Tetrahydrofolate + L-Serine (R00945, EC 2.1.2.1). Catalysed by glycine hydroxymethyltransferase: glyA (S101446_00991).
- Hydroxypyruvate <=> D-Glycerate. D-Glycerate + NAD+ <=> Hydroxypyruvate + NADH + H+ (R01388, EC 1.1.1.81). Catalysed by glyoxylate/hydroxypyruvate reductase: ghrA (S101446_03164).
- Hydroxypyruvate <=> D-Glycerate. D-Glycerate + NADP+ <=> Hydroxypyruvate + NADPH + H+ (R01392, EC 1.1.1.79, 1.1.1.81). Catalysed by glyoxylate/hydroxypyruvate reductase: ghrA.
- Glycine <=> Ammonia. Glycine + Tetrahydrofolate + NAD+ <=> 5,10-Methylenetetrahydrofolate + Ammonia + CO2 + NADH + H+ (R01221, EC 1.4.1.27). Catalysed by glycine cleavage system P protein (glycine dehydrogenase): gldC (S101446_02783); dihydrolipoyl dehydrogenase: pdhD (S101446_01148), S101446_02462; glycine cleavage system T protein (aminomethyltransferase): S101446_02781.
- Demethylmenaquinol <=> Menaquinol. Demethylmenaquinol + S-Adenosyl-L-methionine <=> Menaquinol + S-Adenosyl-L-homocysteine (R09736, EC 2.1.1.163). Catalysed by demethylmenaquinone methyltransferase / 2-methoxy-6-polyprenyl-1,4-benzoquinol methylase: ubiE.
- D-Fructose 6-phosphate <=> D-Mannose 6-phosphate. D-Mannose 6-phosphate <=> D-Fructose 6-phosphate (R00772, EC 5.3.1.8). Catalysed by mannose-1-phosphate guanylyltransferase / mannose-6-phosphate isomerase: manC (S101446_00168), algA (S101446_02700), S101446_03148.
- D-Mannose 6-phosphate <=> D-Mannose 1-phosphate (R01818, EC 5.4.2.8). Catalysed by phosphomannomutase: manB (S101446_00501), S101446_00946.
- D-Mannose 1-phosphate <=> GDP-mannose. GTP + D-Mannose 1-phosphate <=> Diphosphate + GDP-mannose (R00885, EC 2.7.7.13). Catalysed by mannose-1-phosphate guanylyltransferase / mannose-6-phosphate isomerase: manC, algA, S101446_03148.
- Glycine <=> 5-Aminolevulinate. Succinyl-CoA + Glycine <=> 5-Aminolevulinate + CoA + CO2 (R00830, EC 2.3.1.37). Catalysed by 5-aminolevulinate synthase: alaS (S101446_02798).
- Indoleglycerol phosphate <=> Indole. Indoleglycerol phosphate <=> Indole + D-Glyceraldehyde 3-phosphate (R02340, EC 4.2.1.20). Catalysed by tryptophan synthase alpha chain: trpA; tryptophan synthase beta chain: trpB.
- L-Methionine <=> S-Adenosyl-L-methionine. Orthophosphate + Diphosphate + S-Adenosyl-L-methionine <=> ATP + L-Methionine + H2O (R00177, EC 2.5.1.6). Catalysed by S-adenosylmethionine synthetase: metK (S101446_02336).
- L-Tryptophan <=> Tryptamine. L-Tryptophan <=> Tryptamine + CO2 (R00685, EC 4.1.1.105, 4.1.1.28). Catalysed by aromatic-L-amino-acid/L-tryptophan decarboxylase: S101446_00937.
- Acetyl-CoA + Oxaloacetate <=> Citrate. Citrate + CoA <=> Acetyl-CoA + H2O + Oxaloacetate (R00351, EC 2.3.3.1). Catalysed by citrate synthase: gltA (S101446_01074).
- Citrate <=> cis-Aconitate. Citrate <=> cis-Aconitate + H2O (R01325, EC 4.2.1.3). Catalysed by aconitate hydratase A / 2-methylisocitrate dehydratase: acnA (S101446_02412).
- cis-Aconitate <=> Isocitrate. Isocitrate <=> cis-Aconitate + H2O (R01900, EC 4.2.1.3). Catalysed by aconitate hydratase A / 2-methylisocitrate dehydratase: acnA.
- L-Arogenate <=> L-Tyrosine. L-Arogenate + NAD+ <=> L-Tyrosine + CO2 + NADH + H+ (R00732, EC 1.3.1.43). Catalysed by cyclohexadieny/prephenate dehydrogenase: tyrC (S101446_02256).
- L-Arogenate <=> L-Phenylalanine. L-Arogenate <=> L-Phenylalanine + H2O + CO2 (R00691, EC 4.2.1.51). Catalysed by prephenate dehydratase: S101446_00927.
- L-Glutamate + L-Cysteine => gamma-L-Glutamyl-L-cysteine. ATP + L-Glutamate + L-Cysteine <=> ADP + Orthophosphate + gamma-L-Glutamyl-L-cysteine (R00894, EC 6.3.2.2). Catalysed by glutamate---cysteine ligase: gshA (S101446_01018).
- trans,trans-Farnesyl diphosphate <=> di-trans,poly-cis-Undecaprenyl diphosphate. trans,trans-Farnesyl diphosphate + 8 Isopentenyl diphosphate <=> di-trans,poly-cis-Undecaprenyl diphosphate + 8 Diphosphate (R06447, EC 2.5.1.31). Catalysed by undecaprenyl diphosphate synthase: uppS (S101446_02912).
- trans,trans-Farnesyl diphosphate <=> all-trans-Octaprenyl diphosphate. trans,trans-Farnesyl diphosphate + 5 Isopentenyl diphosphate <=> all-trans-Octaprenyl diphosphate + 5 Diphosphate (R09248, EC 2.5.1.90). Catalysed by octaprenyl-diphosphate synthase: ispB (S101446_01078).
- Acyl-carrier protein + Malonyl-CoA <=> Malonyl-[acyl-carrier protein]. Malonyl-CoA + Acyl-carrier protein <=> CoA + Malonyl-[acyl-carrier protein] (R01626, EC 2.3.1.39). Catalysed by [acyl-carrier-protein] S-malonyltransferase: fabD (S101446_00039).
- Acetyl-CoA <=> Malonyl-CoA. ATP + Acetyl-CoA + HCO3- <=> ADP + Orthophosphate + Malonyl-CoA (R00742, EC 6.4.1.2). Catalysed by acetyl-CoA carboxylase, biotin carboxylase subunit: accC (S101446_00567), S101446_02403; acetyl-CoA carboxylase carboxyl transferase subunit alpha: accA (S101446_02889); acetyl-CoA carboxylase carboxyl transferase subunit beta: accD (S101446_02351); acetyl-CoA carboxylase biotin carboxyl carrier protein: S101446_00566, S101446_00568.
- Acetaldehyde <=> Acetate. Acetaldehyde + NAD+ + H2O <=> Acetate + NADH + H+ (R00710, EC 1.2.1.3). Catalysed by aldehyde dehydrogenase (NAD+): S101446_00292.
- cis-beta-D-Glucosyl-2-hydroxycinnamate <=> cis-2-Hydroxycinnamate. cis-beta-D-Glucosyl-2-hydroxycinnamate + H2O <=> cis-2-Hydroxycinnamate + D-Glucose (R04998, EC 3.2.1.21). Catalysed by beta-glucosidase: bglX (S101446_00889), S101446_02711, S101446_02845.
- Acetaldehyde <=> Acetate. Acetaldehyde + NADP+ + H2O <=> Acetate + NADPH + H+ (R00711, EC 1.2.1.-). Catalysed by aldehyde dehydrogenase: aldB (S101446_00387).
